reduced_model_S34 (LewisLabUCSD/iCHO3K): FATTY ACID METABOLISM (part 2 of 7)
Organism: an organism or community that the file does not name
1301 reactions and 129 genes.

- NAD+ + (S)-3-hyroxy-(9Z)-octadecenoyl-CoA -> H+ + NADH + 3-oxo-(9Z)-octadecenoyl-CoA in the mitochondrion. 3-hydroxyacyl-CoA dehydrogenase (n-c18:1(n-7)), encoded by Hadha or Ehhadh or Hadh or Hsd17b10 or Hadhb.
- CoA + 3-oxo-(9Z)-octadecenoyl-CoA -> acetyl-coa + 7z-hexadecenoyl coenzyme a in the mitochondrion. acetyl-CoA C-acyltransferase (n-9,C18:1), encoded by Acaa2 or Hadhb.
- h2o + CoA + NAD+ + FAD + 7z-hexadecenoyl coenzyme a -> acetyl-coa + H+ + NADH + FADH2 + (5Z)-tetradecenoyl-CoA(4-) in the mitochondrion. Beta oxidation fatty acid, encoded by (Acadvl or Acadl) and Hadha and Hadhb.
- FAD + (5Z)-tetradecenoyl-CoA(4-) -> FADH2 + trans,cis-myristo-2,5-dienoyl coenzyme a in the mitochondrion. acyl-CoA dehydrogenase (n-5,C14:1), encoded by Acadm or Acadl or Acadvl or Acad9.
- h2o + trans,cis-myristo-2,5-dienoyl coenzyme a <-> (3S,5Z)-3-hydroxytetradec-5-enoyl-CoA(4-) in the mitochondrion. 3-hydroxyacyl-CoA dehydratase (n-5,C14:1), encoded by Hadha.
- NAD+ + (3S,5Z)-3-hydroxytetradec-5-enoyl-CoA(4-) -> H+ + NADH + 3-oxomyrist-5-enoyl coenzyme a in the mitochondrion. 3-hydroxyacyl-CoA dehydrogenase (n-5,C14:1), encoded by Hadha.
- CoA + 3-oxomyrist-5-enoyl coenzyme a -> acetyl-coa + 3Z-dodecenoyl-CoA in the mitochondrion. acetyl-CoA C-acyltransferase (n-5,C14:1), encoded by Acaa2 or Hadhb.
- FAD + 7z-hexadecenoyl coenzyme a -> FADH2 + trans,cis-hexadeca-2,7-dienoyl coenzyme a in the mitochondrion. acyl-CoA dehydrogenase (n-7,C16:1), encoded by Acadl or Acadvl or Acad9.
- h2o + trans,cis-hexadeca-2,7-dienoyl coenzyme a <-> (s)-3-hydroxy-7-hexadecenoyl coenzyme a in the mitochondrion. 3-hydroxyacyl-CoA dehydratase (n-7,C16:1), encoded by Hadha.
- NAD+ + (s)-3-hydroxy-7-hexadecenoyl coenzyme a -> H+ + NADH + (7Z)-3-oxohexadecenoyl-CoA(4-) in the mitochondrion. 3-hydroxyacyl-CoA dehydrogenase (n-7,C16:1), encoded by Hadha.
- CoA + (7Z)-3-oxohexadecenoyl-CoA(4-) -> acetyl-coa + (5Z)-tetradecenoyl-CoA(4-) in the mitochondrion. acetyl-CoA C-acyltransferase (n-7,C16:1), encoded by Acaa2 or Hadhb.
- CoA + 3-oxo-(9Z)-octadecenoyl-CoA -> acetyl-coa + hexadec-2-enoyl-CoA in the mitochondrion. acetyl-CoA C-acyltransferase (n-c18:1(n-7)), encoded by Acaa2 or Hadhb or Scp2.
- h2o + cis-vaccenoyl CoA -> CoA + H+ + trans-vaccenate in the mitochondrion. acyl-coenzyme A thioesterase (n-C18:1CoA), encoded by Acot7 or Acot11 or Acot13 or Them4 or Them5.
- h2o + CoA + NAD+ + FAD + cis-vaccenoyl CoA -> acetyl-coa + H+ + NADH + FADH2 + 9e-hexadecenoyl coenzyme a in the mitochondrion. Beta oxidation fatty acid, encoded by (Acadl or Acadvl) and Hadha and Hadhb.
- h2o + CoA + NAD+ + FAD + 9e-hexadecenoyl coenzyme a -> acetyl-coa + H+ + NADH + FADH2 + cis-7-tetradecenoyl-CoA in the mitochondrion. Beta oxidation fatty acid, encoded by (Acadvl or Acadl) and Hadha and Hadhb.
- h2o + CoA + NAD+ + FAD + cis-vaccenoyl CoA -> acetyl-coa + H+ + NADH + FADH2 + hexadec-2-enoyl-CoA in the mitochondrion. Fatty Acid Beta Oxidation (C18:1->C16:1), Mitochondrial, encoded by (Acadl or Acadvl) and Hadha and Hadhb.
- cis,cis,cis-3,6,9-dodecatrienoyl-coa -> (2e,6z,9z)-dodecatrienoyl-coa in the peroxisome. Isomerization (C12:3), Peroxisomal, encoded by Ehhadh or Eci2.
- h2o + (2e,6z,9z)-dodecatrienoyl-coa <-> (S)-3-hydroxy-(6Z,9Z)-dodecadienoyl-CoA in the peroxisome. 3-hydroxyacyl-CoA dehydratase (n-3,C12:3), encoded by Hsd17b4 or Ehhadh.
- NAD+ + (S)-3-hydroxy-(6Z,9Z)-dodecadienoyl-CoA -> H+ + NADH + (S)-3-hydroxy-(6Z,9Z)-dodecadienoyl-CoA in the peroxisome. 3-hydroxyacyl-CoA dehydrogenase (n-3,C12:3), encoded by Hsd17b4 or Ehhadh.
- CoA + (S)-3-hydroxy-(6Z,9Z)-dodecadienoyl-CoA -> acetyl-coa + (4z,7z)-decadienoyl-coa in the peroxisome. acetyl-CoA C-acyltransferase (n-3,C12:3), encoded by LOC100754813 or LOC100753943.
- h2o + CoA + NAD+ + (2e,6z,9z)-dodecatrienoyl-coa -> H+ + acetyl-coa + NADH + (4z,7z)-decadienoyl-coa in the peroxisome. Fatty Acid Beta Oxidation (C12:3->C10:2), Peroxisomal, encoded by (Hsd17b4 or Ehhadh) and (Scp2 or LOC100753943 or LOC100754813).
- CoA + 3-oxo-(6Z,9Z,12Z,15Z)-ocatadecatetraenoyl-CoA -> acetyl-coa + 4z,7z,10z-hexadecatrienoyl coenzyme a in the peroxisome. acetyl-CoA C-acyltransferase (n-6,C18:3), encoded by LOC100754813 or LOC100753943 or Scp2.
- o2 + 4z,7z,10z-hexadecatrienoyl coenzyme a -> hydrogen peroxide + (2Z,4Z,7Z,10Z)-hexadecatetraenoyl-CoA in the peroxisome. acyl-CoA oxidase (n-6,C16:3), encoded by Acox1.
- H+ + NADPH + (2Z,4Z,7Z,10Z)-hexadecatetraenoyl-CoA <-> NADP+ + 3z,7z,10z-hexadecatrienoyl coenzyme a in the peroxisome. 2,4 Dienoyl-CoA reductase (n-6,C16:3), encoded by Decr2 or Pecr.
- trans,cis,cis-2,7,10-hexadecatrienoyl-coa <-> 3z,7z,10z-hexadecatrienoyl coenzyme a in the peroxisome. Dodecenoyl-CoA isomerase (n-6,C16:3), encoded by Eci2 or Ehhadh.
- H+ + NADPH + (2Z,4Z,7Z,10Z)-hexadecatetraenoyl-CoA -> NADP+ + 3,7,10-hexadecatrienoyl coenzyme a in the peroxisome. Fatty Acid Beta Oxidation (C16:4->C16:3), Peroxisomal, encoded by Decr2.
- 3,7,10-hexadecatrienoyl coenzyme a -> 2,7,10-hexadecatrienoyl coenzyme a in the peroxisome. Isomerization (C16:3), Peroxisomal, encoded by Ehhadh or Eci2.
- h2o + CoA + NAD+ + 2,7,10-hexadecatrienoyl coenzyme a -> H+ + acetyl-coa + NADH + cis,cis-myristo-5,8-dienoyl coenzyme a in the peroxisome. Fatty Acid Beta Oxidation (C16:3->C14:2), Peroxisomal, encoded by Ehhadh and Hsd17b4 and LOC100754813.
- o2 + cis,cis-myristo-5,8-dienoyl coenzyme a -> hydrogen peroxide + trans-2-cis,cis-5,8-tetradecatrienoyl coenzyme a in the peroxisome. acyl-CoA oxidase (n-6,C14:2), encoded by Acox1.
- h2o + trans-2-cis,cis-5,8-tetradecatrienoyl coenzyme a <-> 3(s)-hydroxy-5z,8z-tetradecadienoyl coenzyme a in the peroxisome. 3-hydroxyacyl-CoA dehydratase (n-6,C14:2), encoded by Hsd17b4 or Ehhadh.
- NAD+ + 3(s)-hydroxy-5z,8z-tetradecadienoyl coenzyme a -> H+ + NADH + 3-oxo-cis,cis-5,8-tetradecadienoyl-coa in the peroxisome. 3-hydroxyacyl-CoA dehydrogenase (n-6,C14:2), encoded by Hsd17b4 or Ehhadh.
- CoA + 3-oxo-cis,cis-5,8-tetradecadienoyl-coa -> acetyl-coa + cis,cis-3,6-dodecadienoyl coenzyme a in the peroxisome. acetyl-CoA C-acyltransferase (n-6,C14:2), encoded by LOC100754813 or LOC100753943.
- (2-trans,6-cis)-dodeca-2,6-dienoyl-CoA <-> cis,cis-3,6-dodecadienoyl coenzyme a in the peroxisome. Dodecenoyl-CoA isomerase (n-6,C14:2), encoded by Eci2 or Ehhadh.
- cis,cis-3,6-dodecadienoyl coenzyme a -> 2,6-dodecadienoyl coenzyme a in the peroxisome. Isomerization (C12:2), Peroxisomal, encoded by Ehhadh or Eci2.
- h2o + CoA + NAD+ + 2,6-dodecadienoyl coenzyme a -> H+ + acetyl-coa + NADH + 4-cis-decenoyl-coa (c10:1 fatty acyl-coa, derived from c18:2) in the peroxisome. Fatty Acid Beta Oxidation (C12:2->C10:1), Peroxisomal, encoded by Ehhadh and Hsd17b4 and LOC100754813.
- o2 + 4-cis-decenoyl-coa (c10:1 fatty acyl-coa, derived from c18:2) -> hydrogen peroxide + 2-trans-4-cis-decadienoyl-coa in the peroxisome. acyl-CoA oxidase (n-6,C10:1), encoded by Acox1.
- H+ + NADPH + 2-trans-4-cis-decadienoyl-coa <-> NADP+ + trans-3-decenoyl-CoA in the peroxisome. 2,4 Dienoyl-CoA reductase (n-6,C10:1), encoded by Decr2 or Pecr.
- trans-dec-2-enoyl-coa <-> trans-3-decenoyl-CoA in the peroxisome. Dodecenoyl-CoA isomerase (n-6,C10:1), encoded by Eci2 or Ehhadh.
- o2 + 2 H+ + cis,cis-3,6-dodecadienoyl coenzyme a -> hydrogen peroxide + (2-trans,6-cis)-dodeca-2,6-dienoyl-CoA in the peroxisome. Dodecenoyl Coenzyme A Isomerase, encoded by Ehhadh or Eci1 or Eci2.
- h2o + (2-trans,6-cis)-dodeca-2,6-dienoyl-CoA <-> (3s)-3-hydroxydodec-cis-6-enoyl-coa in the peroxisome. 3-hydroxyacyl-CoA dehydratase (n-6,C12:2), encoded by Hsd17b4 or Ehhadh.
- NAD+ + (3s)-3-hydroxydodec-cis-6-enoyl-coa -> H+ + NADH + 3-oxolaur-6-cis-enoyl-coa in the peroxisome. 3-hydroxyacyl-CoA dehydrogenase (n-6,C12:1), encoded by Hsd17b4 or Ehhadh.
- CoA + 3-oxolaur-6-cis-enoyl-coa -> acetyl-coa + 4-cis-decenoyl-coa (c10:1 fatty acyl-coa, derived from c18:2) in the peroxisome. acetyl-CoA C-acyltransferase (n-6,C12:1), encoded by LOC100754813 or LOC100753943.
- h2o + 2e,7z,10z,13z,16z-docosapentaenoyl-coa <-> 3(s)-hydroxy-cis-15-tetracosaenoyl-coa in the peroxisome. 3-hydroxyacyl-CoA dehydratase (n-6,C22:4), encoded by Hsd17b4 or Ehhadh.
- NAD+ + 3(s)-hydroxy-cis-15-tetracosaenoyl-coa -> H+ + NADH + 3-oxo-cis-15-tetracosaenoyl-coa in the peroxisome. 3-hydroxyacyl-CoA dehydrogenase (n-6,C22:4), encoded by Hsd17b4 or Ehhadh.
- CoA + 3-oxo-cis-15-tetracosaenoyl-coa -> acetyl-coa + c20:4-coa in the peroxisome. acetyl-CoA C-acyltransferase (n-6,C22:4), encoded by LOC100754813 or LOC100753943.
- o2 + c20:4-coa -> hydrogen peroxide + 2-trans-cis,cis,cis,cis-4,8,11,14-eicosapentaenoyl-coa in the peroxisome. acyl-CoA oxidase (n-6,C20:4), encoded by Acox1.
- h2o + 2-trans-cis,cis,cis,cis-4,8,11,14-eicosapentaenoyl-coa <-> (S)-3-hyroxy-(5Z,8Z,11Z,14Z)-eicosatetraenoyl-CoA in the peroxisome. 3-hydroxyacyl-CoA dehydratase (n-6,C20:4), encoded by Hsd17b4 or Ehhadh.
- NAD+ + (S)-3-hyroxy-(5Z,8Z,11Z,14Z)-eicosatetraenoyl-CoA -> H+ + NADH + 3-oxo-(5Z,8Z,11Z,14Z)-eicosatetraenoyl-CoA in the peroxisome. 3-hydroxyacyl-CoA dehydrogenase (n-6,C20:4), encoded by Hsd17b4 or Ehhadh.
- CoA + 3-oxo-(5Z,8Z,11Z,14Z)-eicosatetraenoyl-CoA -> acetyl-coa + (3Z,6Z,9Z,12Z)-octadecatetraenoyl-CoA in the peroxisome. acetyl-CoA C-acyltransferase (n-6,C20:4), encoded by LOC100754813 or LOC100753943.
- (2Z,6Z,9Z,12Z)-octadecatetraenoyl-CoA <-> (3Z,6Z,9Z,12Z)-octadecatetraenoyl-CoA in the peroxisome. Dodecenoyl-CoA isomerase (n-3,C18:4), encoded by Eci2 or Ehhadh.
- (3Z,6Z,9Z,12Z)-octadecatetraenoyl-CoA -> (2Z,6Z,9Z,12Z)-octadecatetraenoyl-CoA in the peroxisome. Isomerization (C18:4), Peroxisomal, encoded by Ehhadh or Eci2.
- o2 + c20:4-coa -> hydrogen peroxide + 2-trans-cis,cis,cis,cis-4,8,11,14-eicosapentaenoyl coenzyme a in the peroxisome. Acyl Coenzyme A Oxidase, encoded by Acox3 or Acox1.
- H+ + NADPH + 2-trans-cis,cis,cis,cis-4,8,11,14-eicosapentaenoyl coenzyme a <-> NADP+ + trans-3-cis-8,11,14-eicosatetraenoyl coenzyme a in the peroxisome. 2,4-Dienoyl Coenzyme A Reductase (NADPH), encoded by Decr2.
- (2E,8Z,11Z,14Z)-icosatetraenoyl-CoA(4-) <-> trans-3-cis-8,11,14-eicosatetraenoyl coenzyme a in the peroxisome. Dodecenoyl Coenzyme A Isomerase, encoded by Eci2 or Ehhadh.
- c20:4-coa + l-carnitine -> CoA + c20:4 carnitine in the peroxisome. arachidonoyl-CoA:L-carnitine O-arachidonoyltransferase, encoded by Cpt1a and Cpt2.
- CoA + 3-oxo-cis-15-tetracosaenoyl-coa -> acetyl-coa + Docosenoyl-CoA in the peroxisome. Acetyl Coenzyme A C-Acyltransferase, encoded by LOC100754813.
- o2 + Docosenoyl-CoA -> hydrogen peroxide + trans,cis-2,13-docosadienoyl-coa in the peroxisome. acyl-CoA oxidase (n-9,C22:1), encoded by Acox1.
- h2o + trans,cis-2,13-docosadienoyl-coa <-> 3(s)-hydroxy-13cis-docosenoyl-coa in the peroxisome. 3-hydroxyacyl-CoA dehydratase (n-9,C22:1), encoded by Hsd17b4 or Ehhadh.
- NAD+ + 3(s)-hydroxy-13cis-docosenoyl-coa -> H+ + NADH + 3-oxo-13cis-docosenoyl-coa in the peroxisome. 3-hydroxyacyl-CoA dehydrogenase (n-9,C22:1), encoded by Hsd17b4 or Ehhadh.
- CoA + 3-oxo-13cis-docosenoyl-coa -> acetyl-coa + cis-13-eicosenoyl-coa in the peroxisome. acetyl-CoA C-acyltransferase (n-9,C22:1), encoded by LOC100754813 or LOC100753943.
- o2 + cis-13-eicosenoyl-coa -> hydrogen peroxide + trans,cis-2,11-eicosadienoyl-coa in the peroxisome. acyl-CoA oxidase (n-9,C20:1), encoded by Acox1.
- h2o + trans,cis-2,11-eicosadienoyl-coa <-> 3(s)-hydroxy-11-cis-eicosenoyl-coa in the peroxisome. 3-hydroxyacyl-CoA dehydratase (n-9,C20:1), encoded by Hsd17b4 or Ehhadh.
- NAD+ + 3(s)-hydroxy-11-cis-eicosenoyl-coa -> H+ + NADH + (11Z)-3-oxoicosa-11-enoyl-CoA in the peroxisome. 3-hydroxyacyl-CoA dehydrogenase (n-9,C20:1), encoded by Hsd17b4 or Ehhadh.
- CoA + (11Z)-3-oxoicosa-11-enoyl-CoA -> acetyl-coa + 9-octadecenoyl coenzyme a in the peroxisome. acetyl-CoA C-acyltransferase (n-9,C20:1), encoded by LOC100754813 or LOC100753943.
- h2o + 9-octadecenoyl coenzyme a -> H+ + CoA + octadecenoate (n-c18:1); cis-9-octadecenoate in the peroxisome. peroxisomal acyl-CoA thioesterase (C18:1), encoded by Them5 or LOC100773433.
- CoA + atp c10h12n5o13p3 + octadecenoate (n-c18:1); cis-9-octadecenoate -> diphosphate + amp c10h12n5o7p + 9-octadecenoyl coenzyme a in the peroxisome. fatty-acid--CoA ligase (n-C18:1), encoded by Acsl1 or Acsl3 or Acsl4 or Acsl5 or Acsl6 or Acsbg1 or Acsbg2 or LOC100773414.
- CoA + (11Z)-3-oxoicosa-11-enoyl-CoA -> acetyl-coa + octadecenoyl-coa (n-c18:1coa) in the peroxisome. Acetyl Coenzyme A C-Acyltransferase, encoded by LOC100754813.
- o2 + octadecenoyl-coa (n-c18:1coa) -> hydrogen peroxide + (2E,9Z)-octadecadienoyl-CoA(4-) in the peroxisome. Acyl Coenzyme A Oxidase, encoded by Acox3 or Acox1.
- h2o + (2E,9Z)-octadecadienoyl-CoA(4-) <-> (S)-3-hyroxy-(9Z)-octadecenoyl-CoA in the peroxisome. 3-hydroxyacyl-CoA dehydratase (n-9,C18:1), encoded by Hsd17b4 or Ehhadh.
- NAD+ + (S)-3-hyroxy-(9Z)-octadecenoyl-CoA -> H+ + NADH + 3-oxo-(9Z)-octadecenoyl-CoA in the peroxisome. 3-hydroxyacyl-CoA dehydrogenase (n-9,C18:1), encoded by Hsd17b4 or Ehhadh.
- CoA + 3-oxo-(9Z)-octadecenoyl-CoA -> acetyl-coa + 7z-hexadecenoyl coenzyme a in the peroxisome. acetyl-CoA C-acyltransferase (n-9,C18:1), encoded by LOC100754813.
- o2 + 7z-hexadecenoyl coenzyme a -> hydrogen peroxide + trans,cis-hexadeca-2,7-dienoyl coenzyme a in the peroxisome. acyl-CoA oxidase (n-7,C16:1), encoded by Acox1.
- h2o + trans,cis-hexadeca-2,7-dienoyl coenzyme a <-> (s)-3-hydroxy-7-hexadecenoyl coenzyme a in the peroxisome. 3-hydroxyacyl-CoA dehydratase (n-7,C16:1), encoded by Hsd17b4 or Ehhadh.
- NAD+ + (s)-3-hydroxy-7-hexadecenoyl coenzyme a -> H+ + NADH + (7Z)-3-oxohexadecenoyl-CoA(4-) in the peroxisome. 3-hydroxyacyl-CoA dehydrogenase (n-7,C16:1), encoded by Hsd17b4 or Ehhadh.
- CoA + (7Z)-3-oxohexadecenoyl-CoA(4-) -> acetyl-coa + (5Z)-tetradecenoyl-CoA(4-) in the peroxisome. acetyl-CoA C-acyltransferase (n-7,C16:1), encoded by LOC100754813.
- o2 + (5Z)-tetradecenoyl-CoA(4-) -> hydrogen peroxide + trans,cis-myristo-2,5-dienoyl coenzyme a in the peroxisome. acyl-CoA oxidase (n-5,C14:1), encoded by Acox1.
- h2o + trans,cis-myristo-2,5-dienoyl coenzyme a <-> (3S,5Z)-3-hydroxytetradec-5-enoyl-CoA(4-) in the peroxisome. 3-hydroxyacyl-CoA dehydratase (n-5,C14:1), encoded by Hsd17b4 or Ehhadh.
- NAD+ + (3S,5Z)-3-hydroxytetradec-5-enoyl-CoA(4-) -> H+ + NADH + 3-oxomyrist-5-enoyl coenzyme a in the peroxisome. 3-hydroxyacyl-CoA dehydrogenase (n-5,C14:1), encoded by Hsd17b4 or Ehhadh.
- CoA + 3-oxomyrist-5-enoyl coenzyme a -> acetyl-coa + 3Z-dodecenoyl-CoA in the peroxisome. acetyl-CoA C-acyltransferase (n-5,C14:1), encoded by LOC100754813.
- trans-dodec-2-enoyl-coa <-> 3Z-dodecenoyl-CoA in the peroxisome. Dodecenoyl-CoA isomerase (n-3,C12:1), encoded by Eci2 or Ehhadh.
- 3Z-dodecenoyl-CoA -> trans-dodec-2-enoyl-coa in the peroxisome. Isomerization (C12:1), Peroxisomal, encoded by Ehhadh or Eci2.
- h2o + trans-dodec-2-enoyl-coa <-> (s)-3-hydroxydodecanoyl-coa in the peroxisome. 3-hydroxyacyl-CoA dehydratase (n-C12:0), encoded by Ehhadh.
- NAD+ + (s)-3-hydroxydodecanoyl-coa -> H+ + NADH + 3-oxododecanoyl-coa in the peroxisome. 3-hydroxyacyl-CoA dehydrogenase (n-C12:0), encoded by Hsd17b4 or Ehhadh.
- CoA + 3-oxododecanoyl-coa -> acetyl-coa + decanoyl-coa (n-c10:0coa) in the peroxisome. acetyl-CoA C-acyltransferase (n-C12:0) (EC 2.3.1.9), encoded by LOC100754813 or LOC100753943.
- h2o + decanoyl-coa (n-c10:0coa) -> H+ + CoA + decanoate (n-c10:0) in the peroxisome. peroxisomal acyl-CoA thioesterase (C10:0), encoded by Them5 or LOC100773433.
- CoA + atp c10h12n5o13p3 + decanoate (n-c10:0) <-> diphosphate + amp c10h12n5o7p + decanoyl-coa (n-c10:0coa) in the peroxisome. Fatty acid CoA ligase decanoate peroxisomal (EC 6.2.1.3), encoded by Mecr.
- o2 + decanoyl-coa (n-c10:0coa) -> hydrogen peroxide + trans-dec-2-enoyl-coa in the peroxisome. acyl-CoA oxidase (n-C10:0), encoded by Acox3 or Acox1.
- h2o + trans-dec-2-enoyl-coa <-> (s)-3-hydroxydecanoyl-coa in the peroxisome. 3-hydroxyacyl-CoA dehydratase (n-C10:0), encoded by Ehhadh.
- NAD+ + (s)-3-hydroxydecanoyl-coa -> H+ + NADH + 3-oxodecanoyl-coa in the peroxisome. (S)-Hydroxydecanoyl-CoA:NAD+ oxidoreductase Fatty acid elongation in mitochondria / Fatty acid metabolism EC:1.1.1.211 EC:1.1.1.35, encoded by Ehhadh.
- CoA + 3-oxodecanoyl-coa -> acetyl-coa + octanoyl-coa (n-c8:0coa) in the peroxisome. acetyl-CoA C-acyltransferase (n-C10:0) (EC 2.3.1.16, 2.3.1.9), encoded by LOC100754813 or LOC100753943.
- o2 + octanoyl-coa (n-c8:0coa) -> hydrogen peroxide + (2e)-octenoyl coenzyme a in the peroxisome. acyl-CoA oxidase (n-C8:0), encoded by Acox1.
- h2o + (2e)-octenoyl coenzyme a <-> (s)-3-hydroxyoctanoyl-coa in the peroxisome. 3-hydroxyacyl-CoA dehydratase (n-C8:0), encoded by Hsd17b4 or Ehhadh.
- NAD+ + (s)-3-hydroxyoctanoyl-coa -> H+ + NADH + 3-oxo-octanoyl coenzyme a in the peroxisome. 3-hydroxyacyl-CoA dehydrogenase (n-C8:0), encoded by Hsd17b4 or Ehhadh.
- CoA + 3-oxo-octanoyl coenzyme a -> acetyl-coa + hexanoyl-coa (n-c6:0coa) in the peroxisome. acetyl-CoA C-acyltransferase (n-C8:0), encoded by LOC100754813 or LOC100753943.
- o2 + hexanoyl-coa (n-c6:0coa) -> hydrogen peroxide + trans-hex-2-enoyl-coa in the peroxisome. acyl-CoA oxidase (n-C6:0), encoded by Acox1.
- h2o + octanoyl-coa (n-c8:0coa) -> H+ + CoA + octanoate (n-c8:0) in the peroxisome. peroxisomal acyl-CoA thioesterase (C8:0), encoded by LOC100761464 or Acot7 or LOC100773433 or LOC100773723.
- CoA + atp c10h12n5o13p3 + octanoate (n-c8:0) -> diphosphate + amp c10h12n5o7p + octanoyl-coa (n-c8:0coa) in the peroxisome. fatty-acid--CoA ligase (n-C8:0), encoded by LOC100767739 or LOC100767354 or Acsm3 or Acsf2.
- l-carnitine + octanoyl-coa (n-c8:0coa) -> CoA + octanoyl carnitine in the peroxisome. Octanoyl-CoA:L-carnitine O-octanoyltransferase EC:2.3.1.137, encoded by Crot or Crat.
- h2o + (2E,9Z)-octadecadienoyl-CoA(4-) -> (s)-3-hydroxy-11-cis-octadecenoyl coenzyme a in the peroxisome. Enoyl Coenzyme A Hydratase, encoded by Ehhadh.
- NAD+ + (s)-3-hydroxy-11-cis-octadecenoyl coenzyme a -> H+ + NADH + (11Z)-3-oxooctadecenoyl-CoA in the peroxisome. 3-Hydroxyacyl Coenzyme A Dehydrogenase, encoded by Hsd17b4 or Ehhadh.
- CoA + (11Z)-3-oxooctadecenoyl-CoA -> acetyl-coa + hexadec-2-enoyl-CoA in the peroxisome. Acetyl Coenzyme A C-Acyltransferase, encoded by LOC100754813.
- h2o + hexadec-2-enoyl-CoA -> H+ + CoA + hexadecenoate (n-c16:1) (n-7) in the peroxisome. peroxisomal acyl-CoA thioesterase (C16:1), encoded by Them5 or LOC100773433.
- CoA + atp c10h12n5o13p3 + hexadecenoate (n-c16:1) (n-7) -> diphosphate + amp c10h12n5o7p + hexadec-2-enoyl-CoA in the peroxisome. fatty-acid--CoA ligase (n-C16:1), encoded by Acsl1 or Acsl3 or Acsbg1 or Acsl4 or Acsl6 or LOC100772169 or Acsbg2 or Acsl5 or LOC100773414 or Slc27a3.
- FAD + hexadec-2-enoyl-CoA <-> FADH2 + trans,cis-hexadeca-2,9-dienoyl coenzyme a in the peroxisome. RE2913X, encoded by Acox1 or Acox3.
- h2o + trans,cis-hexadeca-2,9-dienoyl coenzyme a <-> (S)-3-hydroxy-(9Z)-hexadecenoyl-CoA in the peroxisome. Enoyl Coenzyme A Hydratase, encoded by Ehhadh.
- NAD+ + (S)-3-hydroxy-(9Z)-hexadecenoyl-CoA <-> H+ + NADH + 3-ketopalmitoleoyl-CoA in the peroxisome. 3-Hydroxyacyl Coenzyme A Dehydrogenase, encoded by Hsd17b4 or Ehhadh.
- CoA + 3-oxo-13cis-docosenoyl-coa -> acetyl-coa + 11z-eicosenoyl coenzyme a in the peroxisome. Acetyl Coenzyme A C-Acyltransferase, encoded by LOC100754813.
- o2 + 11z-eicosenoyl coenzyme a -> hydrogen peroxide + trans,cis-2,11-eicosadienoyl-coa in the peroxisome. Acyl Coenzyme A Oxidase, encoded by Acox3 or Acox1.
- NAD+ -> H+ + NADH in the peroxisome. 3-hydroxyacyl-CoA dehydrogenase (n-C26:0), encoded by Hsd17b4 or Ehhadh.
- atp c10h12n5o13p3 + 2 H+ + acetate -> diphosphate + 5-acetylphosphoadenosine in the cytosol. Acetate--CoA ligase, encoded by Aacs or Acss2.
- CoA + 5-acetylphosphoadenosine -> amp c10h12n5o7p + 2 H+ + acetyl-coa in the cytosol. acetyl CoA synthase, encoded by Aacs or Acss2.
- atp c10h12n5o13p3 + acetyl-coa + bicarbonate -> H+ + phosphate + adp c10h12n5o10p2 + malonyl coa c24h33n7o19p3s in the cytosol. acetyl-CoA carboxylase (EC 6.4.1.2), encoded by Acaca and Acacb.
- 3 H+ + 2 NADPH + c20:4-coa + malonyl coa c24h33n7o19p3s -> h2o + co2 + 2 NADP+ + CoA + adrenyl coenzyme a in the cytosol. fatty-acyl-CoA elongation (n-C20:4CoA), encoded by (Elovl1 or Elovl2 or Elovl4 or Elovl5) and (Hacd1 or Hacd2 or Hacd3 or Hacd4) and Hsd17b12 and Tecr.
- adrenyl coenzyme a + l-carnitine <-> CoA + Docosa-4,7,10,13,16-pentaenoyl carnitine in the cytosol. carnitine O-palmitoyltransferase, encoded by Cpt1c or Cpt1b or Cpt1a.
- Docosa-4,7,10,13,16-pentaenoyl carnitine [cytosol] -> Docosa-4,7,10,13,16-pentaenoyl carnitine [mitochondrion]. transport into the mitochondria (carnitine), encoded by Slc25a20.
- CoA + Docosa-4,7,10,13,16-pentaenoyl carnitine -> l-carnitine + adrenyl coenzyme a in the mitochondrion. carnitine transferase, encoded by Cpt2.
- FAD + adrenyl coenzyme a -> FADH2 + 2e,7z,10z,13z,16z-docosapentaenoyl-coa in the mitochondrion. acyl-CoA dehydrogenase (n-6,C22:4), encoded by Acadvl.
- h2o + 2e,7z,10z,13z,16z-docosapentaenoyl-coa <-> 3(s)-hydroxy-cis-15-tetracosaenoyl-coa in the mitochondrion. 3-hydroxyacyl-CoA dehydratase (n-6,C22:4), encoded by Hadha.
- NAD+ + 3(s)-hydroxy-cis-15-tetracosaenoyl-coa -> H+ + NADH + 3-oxo-cis-15-tetracosaenoyl-coa in the mitochondrion. 3-hydroxyacyl-CoA dehydrogenase (n-6,C22:4), encoded by Hadha.
- CoA + 3-oxo-cis-15-tetracosaenoyl-coa -> acetyl-coa + c20:4-coa in the mitochondrion. acetyl-CoA C-acyltransferase (n-6,C22:4), encoded by Acaa2 or Hadhb.
- FAD + c20:4-coa -> FADH2 + 2-trans-cis,cis,cis,cis-4,8,11,14-eicosapentaenoyl-coa in the mitochondrion. acyl-CoA dehydrogenase (n-6,C20:4), encoded by Acadvl.
- h2o + 2-trans-cis,cis,cis,cis-4,8,11,14-eicosapentaenoyl-coa <-> (S)-3-hyroxy-(5Z,8Z,11Z,14Z)-eicosatetraenoyl-CoA in the mitochondrion. 3-hydroxyacyl-CoA dehydratase (n-6,C20:4), encoded by Hadha.
- NAD+ + (S)-3-hyroxy-(5Z,8Z,11Z,14Z)-eicosatetraenoyl-CoA -> H+ + NADH + 3-oxo-(5Z,8Z,11Z,14Z)-eicosatetraenoyl-CoA in the mitochondrion. 3-hydroxyacyl-CoA dehydrogenase (n-6,C20:4), encoded by Hadha.
- CoA + 3-oxo-(5Z,8Z,11Z,14Z)-eicosatetraenoyl-CoA -> acetyl-coa + (3Z,6Z,9Z,12Z)-octadecatetraenoyl-CoA in the mitochondrion. acetyl-CoA C-acyltransferase (n-6,C20:4), encoded by Acaa2 or Hadhb.
- (2Z,6Z,9Z,12Z)-octadecatetraenoyl-CoA <-> (3Z,6Z,9Z,12Z)-octadecatetraenoyl-CoA in the mitochondrion. Dodecenoyl-CoA isomerase (n-3,C18:4), encoded by Eci2 or Eci1.
- h2o + CoA + NAD+ + (3Z,6Z,9Z,12Z)-octadecatetraenoyl-CoA -> acetyl-coa + H+ + NADH + 4z,7z,10z-hexadecatrienoyl coenzyme a in the mitochondrion. Beta oxidation of long chain fatty acid, encoded by (Acadl or Acadvl) and Hadha and Hadhb.
- 9 h2o + 9 CoA + 9 NAD+ + 5 FAD + c20:4-coa -> 10 acetyl-coa + 9 H+ + 9 NADH + 5 FADH2 in the mitochondrion. Beta Oxidation of Long Chain Fatty Acid, encoded by Acads or Acads or Acadm or Acadm.
- h2o + CoA + NAD+ + FAD + c20:4-coa -> acetyl-coa + H+ + NADH + FADH2 + (3Z,6Z,9Z,12Z)-octadecatetraenoyl-CoA in the mitochondrion. Beta oxidation of long chain fatty acid, encoded by (Acadvl or Acadl) and Hadha and Hadhb.
- o2 + c20:4-coa -> hydrogen peroxide + 2-trans-cis,cis,cis,cis-4,8,11,14-eicosapentaenoyl coenzyme a in the mitochondrion. Acyl Coenzyme A Oxidase, encoded by Acox1.
- H+ + NADPH + 2-trans-cis,cis,cis,cis-4,8,11,14-eicosapentaenoyl coenzyme a -> NADP+ + trans-3-cis-8,11,14-eicosatetraenoyl coenzyme a in the mitochondrion. 2, 4-Dienoyl Coenzyme A Reductase (NADPH), encoded by Decr1 or Decr2.
- trans-3-cis-8,11,14-eicosatetraenoyl coenzyme a -> (2E,8Z,11Z,14Z)-icosatetraenoyl-CoA(4-) in the mitochondrion. Dodecenoyl Coenzyme A Isomerase, encoded by Ech1 or Eci1 or Eci2.
- h2o + (2E,8Z,11Z,14Z)-icosatetraenoyl-CoA(4-) <-> 3(s)-hydroxy-dihomo-gama-linolenoyl coenzyme a in the mitochondrion. 3-hydroxyacyl-CoA dehydratase (n-6,C20:3), encoded by Hadha.
- NAD+ + 3(s)-hydroxy-dihomo-gama-linolenoyl coenzyme a -> H+ + NADH + 3-oxo-dihomo-gama-linolenoyl-coa in the mitochondrion. 3-hydroxyacyl-CoA dehydrogenase (n-6,C20:3), encoded by Hadha.
- CoA + 3-oxo-dihomo-gama-linolenoyl-coa -> acetyl-coa + gamma-linolenoyl-coa in the mitochondrion. acetyl-CoA C-acyltransferase (n-6,C20:3), encoded by Acaa2 or Hadhb.
- FAD + gamma-linolenoyl-coa -> FADH2 + (2Z,6Z,9Z,12Z)-octadecatetraenoyl-CoA in the mitochondrion. acyl-CoA dehydrogenase (n-6,C18:3), encoded by Acadl or Acadvl or Acad9.
- h2o + (2Z,6Z,9Z,12Z)-octadecatetraenoyl-CoA <-> (S)-3-hydroxy-(6Z,9Z,12Z,15Z)-ocatadecatetraenoyl-CoA in the mitochondrion. 3-hydroxyacyl-CoA dehydratase (n-6,C18:3), encoded by Hadha.
- h2o + (2Z,6Z,9Z,12Z,15Z)-octadecapentenoyl-CoA <-> (S)-3-hydroxy-(6Z,9Z,12Z,15Z)-ocatadecatetraenoyl-CoA in the mitochondrion. 3-hydroxyacyl-CoA dehydratase (n-3,C18:4), encoded by Hadha.
- NAD+ + (S)-3-hydroxy-(6Z,9Z,12Z,15Z)-ocatadecatetraenoyl-CoA -> H+ + NADH + 3-oxo-(6Z,9Z,12Z,15Z)-ocatadecatetraenoyl-CoA in the mitochondrion. 3-hydroxyacyl-CoA dehydrogenase (n-6,C18:3), encoded by Hadha.
- h2o + CoA + NAD+ + (2Z,6Z,9Z,12Z)-octadecatetraenoyl-CoA -> acetyl-coa + H+ + NADH + 4,7,10-hexadecatrienoyl coenzyme a in the mitochondrion. Fatty Acid Beta Oxidation (C18:4->C16:3), Mitochondrial, encoded by Hadha and Hadhb.
- FAD + 4,7,10-hexadecatrienoyl coenzyme a -> FADH2 + (2Z,4Z,7Z,10Z)-hexadecatetraenoyl-CoA in the mitochondrion. Fatty Acid Beta Oxidation (C16:3->C16:4), Mitochondrial, encoded by Acadvl or Acadl.
- h2o + CoA + NAD+ + FAD + gamma-linolenoyl-coa -> acetyl-coa + H+ + NADH + FADH2 + 4z,7z,10z-hexadecatrienoyl coenzyme a in the mitochondrion. Beta oxidation of long chain fatty acid, encoded by (Acadl or Acadvl) and Hadha and Hadhb.
- 5 h2o + 5 CoA + 5 NAD+ + 2 o2 + gamma-linolenoyl-coa -> 5 acetyl-coa + 5 H+ + 5 NADH + 2 hydrogen peroxide + octanoyl-coa (n-c8:0coa) in the mitochondrion. Beta Oxidation of Fatty Acid, encoded by Acadm or Acads.
- h2o + CoA + NAD+ + FAD + gamma-linolenoyl-coa -> acetyl-coa + H+ + NADH + FADH2 + 4,7,10-hexadecatrienoyl coenzyme a in the mitochondrion. Fatty Acid Beta Oxidation (C18:3->C16:3), Mitochondrial, encoded by (Acadl or Acadvl) and Hadha and Hadhb.
- FAD + gamma-linolenoyl-coa -> FADH2 + 2e,6z,9z,12z-octadecatetraenoyl coenzyme a in the mitochondrion. Medium-Chain Acyl Coenzyme A Dehydrogenase, encoded by Acadvl or Acadl or Acadm or Acad9.
- h2o + 2e,6z,9z,12z-octadecatetraenoyl coenzyme a -> (S)-3-hydroxy-(6Z,9Z,12Z,15Z)-ocatadecatetraenoyl-CoA in the mitochondrion. Enoyl Coenzyme A Hydratase, encoded by Hadha or Echs1.
- 2e,7z,10z,13z,16z-docosapentaenoyl-coa <-> (3Z,7Z,10Z,13Z,16Z)-docosapentaenoyl-CoA in the mitochondrion. Dodecenoyl-CoA isomerase (n-3,C22:5), encoded by Eci2 or Eci1.
- H+ + NADPH + (2Z,4Z,7Z,10Z,13Z,16Z)-docosahexaenoyl-CoA <-> NADP+ + (3Z,7Z,10Z,13Z,16Z)-docosapentaenoyl-CoA in the mitochondrion. 2,4 Dienoyl-CoA reductase (n-3,C22:5), encoded by Decr1.
- h2o + CoA + NAD+ + FAD + adrenyl coenzyme a -> acetyl-coa + H+ + NADH + FADH2 + c20:4-coa in the mitochondrion. Beta oxidation of long chain fatty acid, encoded by Acadvl and Hadha and Hadhb.
- 10 h2o + 10 CoA + 10 NAD+ + 6 FAD + adrenyl coenzyme a -> 11 acetyl-coa + 10 H+ + 10 NADH + 6 FADH2 in the mitochondrion. Enoyl Coenzyme A Hydratase, encoded by Hsd17b10 or Acadvl or Acadl or Acadm or Echs1 or Hadhb or Acaa2 or Acad9.
- CoA + Docosa-4,7,10,13,16-pentaenoyl carnitine -> l-carnitine + docosa-4,7,10,13,16-pentaenoyl coenzyme a in the mitochondrion. carnitine transferase, encoded by Cpt2.
- FAD + docosa-4,7,10,13,16-pentaenoyl coenzyme a -> FADH2 + (2Z,4Z,7Z,10Z,13Z,16Z)-docosahexaenoyl-CoA in the mitochondrion. acyl-CoA dehydrogenase (n-3,C22:5), encoded by Acadvl.
- h2o + CoA + NAD+ + NADPH + FAD + docosa-4,7,10,13,16-pentaenoyl coenzyme a -> acetyl-coa + NADH + NADP+ + FADH2 + c20:4-coa in the mitochondrion. Beta oxidation of long chain fatty acid, encoded by Acadvl and Hadha and Hadhb and Decr1 and (Eci1 or LOC100773350 or Eci2).
- 2 h2o + 2 CoA + 2 NAD+ + docosa-4,7,10,13,16-pentaenoyl coenzyme a -> 2 acetyl-coa + 2 H+ + 2 NADH + gamma-linolenoyl-coa in the mitochondrion. Beta Oxidation of Fatty Acid, encoded by Acadm or Acads.
- h2o + CoA + NAD+ + o2 + docosa-4,7,10,13,16-pentaenoyl coenzyme a -> acetyl-coa + H+ + NADH + hydrogen peroxide + timnodonyl coenzyme a in the mitochondrion. Beta Oxidation of Long Chain Fatty Acid, encoded by Acads or Acadm.
- FAD + timnodonyl coenzyme a -> FADH2 + (2Z,5Z,8Z,11Z,14Z,17Z)-eicosahexaenoyl-CoA in the mitochondrion. acyl-CoA dehydrogenase (n-3,C20:5), encoded by Acadvl.
- h2o + (2Z,5Z,8Z,11Z,14Z,17Z)-eicosahexaenoyl-CoA <-> (S)-3-hyroxy-(5Z,8Z,11Z,14Z,17Z)-eicosapentaenoyl-CoA in the mitochondrion. 3-hydroxyacyl-CoA dehydratase (n-3,C20:5), encoded by Hadha.
- NAD+ + (S)-3-hyroxy-(5Z,8Z,11Z,14Z,17Z)-eicosapentaenoyl-CoA -> H+ + NADH + 3-oxo-(5Z,8Z,11Z,14Z,17Z)-eicosapentaenoyl-CoA in the mitochondrion. 3-hydroxyacyl-CoA dehydrogenase (n-3,C20:5), encoded by Hadha.
- CoA + 3-oxo-(5Z,8Z,11Z,14Z,17Z)-eicosapentaenoyl-CoA -> acetyl-coa + (3z,6z,9z,12z,15z)-octadecapentaenoyl-coa (c18:5 fatty acyl-coa, derived from c20:5) in the mitochondrion. acetyl-CoA C-acyltransferase (n-3,C20:5), encoded by Acaa2 or Hadhb.
- (2Z,6Z,9Z,12Z,15Z)-octadecapentenoyl-CoA <-> (3z,6z,9z,12z,15z)-octadecapentaenoyl-coa (c18:5 fatty acyl-coa, derived from c20:5) in the mitochondrion. Dodecenoyl-CoA isomerase (n-3,C18:5), encoded by Eci2 or Eci1.
- h2o + CoA + NAD+ + timnodonyl coenzyme a -> acetyl-coa + H+ + NADH + stearidonyl coenzyme a in the mitochondrion. Beta Oxidation of Fatty Acid, encoded by Acadm or Acads.
- FAD + stearidonyl coenzyme a -> FADH2 + (2Z,6Z,9Z,12Z,15Z)-octadecapentenoyl-CoA in the mitochondrion. acyl-CoA dehydrogenase (n-3,C18:4), encoded by Acadl or Acadvl or Acad9.
- h2o + CoA + NAD+ + FAD + stearidonyl coenzyme a -> acetyl-coa + H+ + NADH + FADH2 + (4Z,7Z,10Z,13Z)-hexadecatetraenoyl-CoA in the mitochondrion. Fatty Acid Beta Oxidation (C18:4->C16:4), Mitochondrial, encoded by (Acadl or Acadvl) and Hadha and Hadhb.
- 5 h2o + 5 CoA + 5 NAD+ + FAD + stearidonyl coenzyme a -> 5 acetyl-coa + 5 H+ + 5 NADH + FADH2 + octanoyl-coa (n-c8:0coa) in the mitochondrion. Beta Oxidation of Fatty Acid, encoded by Acadm or Acads.
- 8 h2o + 8 CoA + 8 NAD+ + 4 FAD + stearidonyl coenzyme a -> 9 acetyl-coa + 8 H+ + 8 NADH + 4 FADH2 in the mitochondrion. Enoyl Coenzyme A Hydratase, encoded by Hsd17b10 or Acadvl or Acadl or Acadm or Echs1 or Hadhb or Acaa2 or Acad9.
- 9 h2o + 9 CoA + 9 NAD+ + 4 FAD + timnodonyl coenzyme a -> 10 acetyl-coa + 9 H+ + 9 NADH + 4 FADH2 in the mitochondrion. Enoyl Coenzyme A Hydratase, encoded by Hsd17b10 or Acadvl or Acadl or Acadm or Echs1 or Hadhb or Acaa2 or Acad9.
- FAD + docosa-4,7,10,13,16-pentaenoyl coenzyme a -> FADH2 + 2,4,7,10,13,16-docosahexenoyl coenzyme a in the mitochondrion. Fatty Acid Beta Oxidation (C22:5->C22:6), Mitochondrial, encoded by Acadvl.
- H+ + NADPH + 2,4,7,10,13,16-docosahexenoyl coenzyme a -> NADP+ + 3,7,10,13,16-docosapentenoyl coenzyme a in the mitochondrion. Fatty Acid Beta Oxidation (C22:6->C22:5), Mitochondrial, encoded by Decr1.
- 3,7,10,13,16-docosapentenoyl coenzyme a -> 2,7,10,13,16-docosapentenoyl coenzyme a in the mitochondrion. Isomerization (C22:5), Mitochondrial, encoded by Eci1.
- h2o + CoA + NAD+ + 2,7,10,13,16-docosapentenoyl coenzyme a -> acetyl-coa + H+ + NADH + 5,8,11,14-eicosatetraenoyl coenzyme a in the mitochondrion. Fatty Acid Beta Oxidation (C22:5->C20:4), Mitochondrial, encoded by Hadha and Hadhb.
- h2o + CoA + NAD+ + FAD + 5,8,11,14-eicosatetraenoyl coenzyme a -> acetyl-coa + H+ + NADH + FADH2 + (3Z,6Z,9Z,12Z)-octadecatetraenoyl-CoA in the mitochondrion. Fatty Acid Beta Oxidation (C20:4->C18:4), Mitochondrial, encoded by (Acadvl or Acadl) and Hadha and Hadhb.
- 10 h2o + 10 CoA + 10 NAD+ + 5 FAD + docosa-4,7,10,13,16-pentaenoyl coenzyme a -> 11 acetyl-coa + 10 H+ + 10 NADH + 5 FADH2 in the mitochondrion. Enoyl Coenzyme A Hydratase, encoded by Hsd17b10 or Acadvl or Acadl or Acadm or Echs1 or Hadhb or Acaa2 or Acad9.
- docosa-4,7,10,13,16-pentaenoyl coenzyme a + l-carnitine <-> CoA + Docosa-4,7,10,13,16-pentaenoyl carnitine in the cytosol. carnitine O-palmitoyltransferase, encoded by Cpt1c or Cpt1b or Cpt1a.
- h2o + adrenyl coenzyme a -> H+ + CoA + adrenic acid in the cytosol. acyl-CoA thioesterase (C22:4), encoded by Acot7 or Acot11 or Acot13 or LOC100773433.
- atp c10h12n5o13p3 + CoA + adrenic acid -> amp c10h12n5o7p + diphosphate + adrenyl coenzyme a in the cytosol. fatty-acid--CoA ligase, encoded by Acsl1 or Acsl3 or Slc27a2 or Slc27a2 or Acsl4 or Acsl6 or LOC100772169 or Acsbg2 or Acsl5 or LOC100773414.
- H+ + adrenyl coenzyme a + malonyl coa c24h33n7o19p3s -> co2 + CoA + 3-oxo-tetracosa-9,12,15,18-all-cis-tetraenoyl-coa in the cytosol. Very-Long-Chain 3-Oxoacyl Coenzyme A Synthase, encoded by Elovl5 or Elovl1 or Elovl4 or Elovl3 or Elovl7 or LOC100763438 or Elovl2.
- H+ + NADPH + 3-oxo-tetracosa-9,12,15,18-all-cis-tetraenoyl-coa <-> NADP+ + 3(s)-hydroxy-tetracosa-12,15,18,21-all-cis-tetraenoyl-coa in the cytosol. RE3154, no gene assigned.
- H+ + NADPH + 3-oxo-tetracosa-12,15,18,21-all-cis-tetraenoyl-coa <-> NADP+ + 3(s)-hydroxy-tetracosa-12,15,18,21-all-cis-tetraenoyl-coa in the cytosol. RE3175, no gene assigned.
- 3(s)-hydroxy-tetracosa-12,15,18,21-all-cis-tetraenoyl-coa <-> h2o + trans,cis,cis,cis,cis-2,12,15,18,21-tetracosapentaenoyl-coa in the cytosol. RE3176, no gene assigned.
- H+ + NADPH + trans,cis,cis,cis,cis-2,12,15,18,21-tetracosapentaenoyl-coa <-> NADP+ + all-cis-12,15,18,21-tetracosatetraenoyl-coa in the cytosol. RE3173, no gene assigned.
- atp c10h12n5o13p3 + CoA + 12z,15z,18z,21z-tetracosatetraenoic acid <-> amp c10h12n5o7p + diphosphate + all-cis-12,15,18,21-tetracosatetraenoyl-coa in the cytosol. Long-Chain-Fatty-Acid Coenzyme A Ligase, encoded by Acsl4 or Acsbg1 or Acsl3 or Acsbg2 or Slc27a2 or Acsl1 or Acsl6 or Acsl5.
- h2o + all-cis-12,15,18,21-tetracosatetraenoyl-coa -> H+ + CoA + 12z,15z,18z,21z-tetracosatetraenoic acid in the cytosol. Palmitoyl Coenzyme A Hydrolase, encoded by LOC100753222 or LOC100753824 or Acot7 or Baat or LOC100756541 or Them5 or Them4 or LOC100772859 or LOC100773433 or LOC118238884.
- l-carnitine + all-cis-12,15,18,21-tetracosatetraenoyl-coa <-> CoA + 12z,15z,18z,21z-tetracosatetraenoylcarnitine in the cytosol. Carnitine O-Palmitoyltransferase, encoded by Cpt1a or Cpt1c or Cpt1b.
- H+ + palmitoyl-coa (n-c16:0coa) + malonyl coa c24h33n7o19p3s <-> co2 + CoA + 3-oxooctadecanoyl-coa(4-) in the cytosol. GapFill-R07758, encoded by LOC100763438 or Elovl1 or Elovl7.
- H+ + palmitoyl-coa (n-c16:0coa) + malonyl coa c24h33n7o19p3s -> co2 + CoA + 3-oxooctadecanoyl-coa(4-) in the cytosol. Very-Long-Chain 3-Oxoacyl Coenzyme A Synthase, encoded by Elovl5 or Elovl1 or Elovl4 or Elovl3 or Elovl7 or LOC100763438 or Elovl2.
- H+ + malonyl coa c24h33n7o19p3s + docosanoyl coenzyme a -> co2 + CoA + 3-oxotetracosanoyl-coa in the cytosol. Very-Long-Chain 3-Oxoacyl Coenzyme A Synthase, encoded by Elovl5 or Elovl1 or Elovl4 or Elovl3 or Elovl7 or LOC100763438 or Elovl2.
- H+ + NADPH + 3-oxotetracosanoyl-coa <-> NADP+ + 3-hydroxytetracosanoyl-coa in the cytosol. RE0574 (EC 1.1.1.330), no gene assigned.
- 3-hydroxytetracosanoyl-coa <-> h2o + (2e)-tetracosenoyl-coa in the cytosol. RE0575, no gene assigned.
- H+ + NADPH + (2e)-tetracosenoyl-coa <-> NADP+ + Lignoceroyl coenzyme A in the cytosol. RE0576, no gene assigned.
- H+ + Lignoceroyl coenzyme A + malonyl coa c24h33n7o19p3s -> co2 + CoA + 3-oxohexacosyl coenzyme a in the cytosol. Very-Long-Chain 3-Oxoacyl Coenzyme A Synthase, encoded by Elovl5 or Elovl1 or Elovl4 or Elovl3 or Elovl7 or LOC100763438 or Elovl2.
- H+ + NADPH + 3-oxohexacosyl coenzyme a -> NADP+ + 3-hydroxyhexacosanoyl coenzyme a in the cytosol. Very-Long-Chain 3-Oxoacyl Coenzyme A Reductase, encoded by Hsd17b12.
- 3-hydroxyhexacosanoyl coenzyme a -> h2o + (2e)-hexacosenoyl coenzyme a in the cytosol. Very-Long-Chain (3R)-3-Hydroxyacyl Coenzyme A Dehydratase, encoded by Hacd3 or Higd2a or Hacd1 or Hacd4 or Hacd2.